One subsystem of Path2Models BMID000000141338, a genome-scale metabolic model of Croceibacter atlanticus (strain ATCC BAA-628 / HTCC2559 / KCTC 12090): 6 reactions and 10 genes.
The model assigns no subsystems; reactions are grouped by the KEGG pathway of their KEGG reaction, so a group may be only a fragment of its pathway. Arrows are two-way because the pipeline did not curate directions.

1. D-Glyceraldehyde:NAD+ oxidoreductase, EC 1.2.1.3
   H2O + D-glyceraldehyde + NAD(+) <=> 2 H(+) + NADH(2-) + D-glycerate  (intracellular)
   Genes: amaB [CA2559_02440] or CA2559_RS08840 [CA2559_08936] or MetaCyc_GHTE_2111_MONOMER

2. Glycerol:NADP+ oxidoreductase, EC 1.1.1.1, 1.1.1.2, 1.1.1.21, 1.1.1.72
   H(+) + D-glyceraldehyde + NADPH <=> NADP(+) + alditol  (intracellular)
   Genes: CA2559_RS11155 [CA2559_11288]

3. acyl-CoA:1-acyl-sn-glycerol-3-phosphate 2-O-acyltransferase, EC 2.3.1.51
   a 1,2-diacylglycerol-3-phosphate + CoA <=> 1-acyl-sn-glycerol 3-phosphate + acyl-CoA  (intracellular)
   Genes: CA2559_RS03510 [CA2559_03500] or CA2559_RS03725 [CA2559_03710] or MetaCyc_GHTE_712_MONOMER or MetaCyc_GHTE_754_MONOMER

4. acyl-CoA:sn-glycerol-3-phosphate 1-O-acyltransferase, EC 2.3.1.15
   CoA + 1-acyl-sn-glycerol 3-phosphate <=> acyl-CoA + sn-glycerol 3-phosphate(2-)  (intracellular)

5. ATP:1,2-diacylglycerol 3-phosphotransferase, EC 2.7.1.107
   H(+) + a 1,2-diacylglycerol-3-phosphate + ADP <=> ATP + 1,2-diacyl-sn-glycerol  (intracellular)
   Genes: CA2559_RS06260 [CA2559_06245] or MetaCyc_GHTE_1270_MONOMER

6. 1,2-diacyl-sn-glycerol 3-phosphate phosphohydrolase, EC 3.1.3.4, 3.1.3.81
   1,2-diacyl-sn-glycerol + phosphate <=> a 1,2-diacylglycerol-3-phosphate + H2O  (intracellular)
   Genes: CA2559_RS06260 [CA2559_06245]

Subsystem: Glycerolipid metabolism